One subsystem of 283734.2283 (emmamglass/PATHGENN), a genome-scale metabolic model of Staphylococcus pseudintermedius: 4 reactions and 6 genes.
The model file names no subsystems; reactions are grouped by the subsystem or pathway that their identifiers have in BiGG, VMH, KEGG or MetaCyc, so a group may be only a fragment of its pathway.
The model names genes by KEGG entries, such as ssp:SSP0383. These are probably homologs, not this organism's own genes.

reaction | equation | compartment | EC | gene rule | PMID
rxn03706 | 4-Chlorocatechol + O2 → 5-Chloro-2-hydroxymuconic semialdehyde + H+ | cytosol | 1.13.11.2 | ssp:SSP0383 | -
Chloroacetic acid halidohydrolase | H2O + Chloroacetic acid ⇌ H+ + Cl- + Glycolate | cytosol | 3.8.1.2, 3.8.1.3 | tba:TERMP_01225 or mpz:Marpi_2116 or lys:LBYS11_13425 | -
26DICHDIOX-RXN | 2,6-Dichlorohydroquinone + H2O + O2 ⇌ 2-Chloromaleylacetate + 2 H+ + Cl- | cytosol | 1.13.11.- | bcen:DM39_4113 | -
rxn03560 | O2 + Quinol → 4-Hydroxymuconic semialdehyde + H+ | cytosol | 1.13.11.-, 1.13.11.66 | sphm:G432_21695 | -

Subsystem: Chlorocyclohexane and chlorobenzene degradation